# Triacylglycerol metabolism TG(15:0/20:0/22:0) (PW007895)

Organism: Saccharomyces cerevisiae S288C
Source: YMDB

## Metabolites
Coenzyme A; CDP; Palmitic acid; Glycerol 3-phosphate; Cytidine triphosphate; Glycerol; cerotic acid; hydron; water; phosphate; PA(16:0/16:0); PA(16:0/16:1(9Z)); DG(15:0/22:0/0:0); LPA(15:0/0:0); MG(20:0/0:0/0:0); TG(15:0/20:0/22:0)